Valine, leucine and isoleucine degradation in an organism or community that the file does not name
Subsystem of SRR9219891.asm1 (Gibbons-Lab/2021_microbiome_course_data), a genome-scale metabolic model of an organism or community that the file does not name. It holds 12 reactions and 18 genes.
The model file names no subsystems; reactions are grouped by the subsystem or pathway that their identifiers have in BiGG, VMH, KEGG or MetaCyc, so a group may be only a fragment of its pathway.

reaction | equation | compartment | EC | gene rule | PMID
Methylcrotonoyl-CoA carboxylase | 3-Methylbut-2-enoyl-CoA + ATP + Bicarbonate -> 3-Methylglutaconyl-CoA + ADP + H+ + Phosphate | cytosol | 6.4.1.4 | k141_94_24 | -
Methylglutaconyl-CoA hydratase | 3-Methylglutaconyl-CoA + H2O <-> Hydroxymethylglutaryl CoA | cytosol | 4.2.1.18 | k141_60_31 | -
MCTC_1 | 3-Methylbut-2-enoyl-CoA + ATP + Bicarbonate -> 3-Methylglutaconyl-CoA + ADP + Phosphate + H+ | cytosol | - | k141_97_61 | -
2-oxoisovalerate dehydrogenase (acylating; 4-methyl-2-oxopentaoate) | 4-Methyl-2-oxopentanoate + Coenzyme A + Nicotinamide adenine dinucleotide <-> CO2 + Isovaleryl-CoA + Nicotinamide adenine dinucleotide - reduced | cytosol | 1.2.1.25 | (k141_102_4 and k141_102_5) or (k141_102_4 and k141_22_185) or (k141_102_4 and k141_44_32) or (k141_44_32 and k141_52_18) | -
2-oxoisovalerate dehydrogenase (acylating; 3-methyl-2-oxobutanoate) | 3-Methyl-2-oxobutanoate + Coenzyme A + Nicotinamide adenine dinucleotide -> CO2 + Isobutyryl-CoA + Nicotinamide adenine dinucleotide - reduced | cytosol | 1.2.1.25 | (k141_102_4 and k141_102_5) or (k141_102_4 and k141_22_185) or (k141_102_4 and k141_44_32) or (k141_44_32 and k141_52_18) | -
R02661 | Flavin adenine dinucleotide oxidized + Isobutyryl-CoA <-> 2-Methylprop-2-enoyl-CoA + Flavin adenine dinucleotide reduced | cytosol | - | k141_111_155 | -
3-hydroxyacyl-CoA dehydratase (3-hydroxyisobutyryl-CoA) (mitochondria) | 2-Methylprop-2-enoyl-CoA + H2O -> (S)-3-Hydroxyisobutyryl-CoA | cytosol | 4.2.1.17 | k141_44_42 or k141_60_31 or k141_76_80 | -
2-oxoisovalerate dehydrogenase (acylating; 3-methyl-2-oxopentanoate) | (S)-3-Methyl-2-oxopentanoate + Coenzyme A + Nicotinamide adenine dinucleotide -> 2-Methylbutanoyl-CoA + CO2 + Nicotinamide adenine dinucleotide - reduced | cytosol | 1.2.1.25 | (k141_102_4 and k141_102_5) or (k141_102_4 and k141_22_185) or (k141_102_4 and k141_44_32) or (k141_44_32 and k141_52_18) | -
2-oxoisovalerate dehydrogenase (acylating; 3-methyl-2-oxopentanoate) | 2-Methylbutanoyl-CoA + Flavin adenine dinucleotide oxidized -> Trans-2-Methylbut-2-enoyl-CoA + Flavin adenine dinucleotide reduced | cytosol | 1.3.99.3 | k141_111_155 | -
2 Methylprop 2 enoyl CoA  2 Methylbut 2 enoyl CoA | Trans-2-Methylbut-2-enoyl-CoA + H2O -> (S)-3-Hydroxy-2-methylbutyryl-CoA | cytosol | 4.2.1.17 | k141_44_42 or k141_60_31 or k141_76_80 or k141_86_45 | -
3 hydroxyacyl CoA dehydrogenase  2 Methylacetoacetyl CoA | (S)-3-Hydroxy-2-methylbutyryl-CoA + Nicotinamide adenine dinucleotide <-> 2-Methyl-3-acetoacetyl-CoA + H+ + Nicotinamide adenine dinucleotide - reduced | cytosol | 1.1.1.178, 1.1.1.35 | k141_40_415 or k141_52_31 or k141_97_95 | -
2-Methylacetyl-CoA thiolase | 2-Methyl-3-acetoacetyl-CoA + Coenzyme A -> Acetyl-CoA + Propanoyl-CoA | cytosol | 2.3.1.16, 2.3.1.9 | k141_60_106 or k141_84_9 or k141_97_94 | -